One subsystem of Lactobacillus plantarum strain TL2766 (Tjmoutinho/Lactobacillus), a genome-scale metabolic model of Lactiplantibacillus plantarum: 21 reactions and 29 genes.
The model file names no subsystems; reactions are grouped by the subsystem or pathway that their identifiers have in BiGG, VMH, KEGG or MetaCyc, so a group may be only a fragment of its pathway.

1. ATP:L-aspartate 4-phosphotransferase, EC 2.7.2.4
   ATP + L-Aspartate <-> ADP + 4-Phospho-L-aspartate  (cytosol)
   Genes: (1590_._270_._peg_._1274 or 1590_._270_._peg_._3103) or 1590_._270_._peg_._990

2. L-Aspartate-4-semialdehyde:NADP+ oxidoreductase (phosphorylating), EC 1.2.1.11
   NADPH + H+ + 4-Phospho-L-aspartate -> NADP + Phosphate + L-Aspartate4-semialdehyde  (cytosol)
   Genes: 1590_._270_._peg_._2691 or 1590_._270_._peg_._2691

3. L-Homoserine:NAD+ oxidoreductase, EC 1.1.1.3
   NAD + L-Homoserine <-> NADH + H+ + L-Aspartate4-semialdehyde  (cytosol)
   Genes: (1590_._270_._peg_._2237 or 1590_._270_._peg_._9) or (1590_._270_._peg_._2237 or 1590_._270_._peg_._9)

4. L-Homoserine:NADP+ oxidoreductase, EC 1.1.1.3
   NADP + L-Homoserine <-> NADPH + H+ + L-Aspartate4-semialdehyde  (cytosol)
   Genes: (1590_._270_._peg_._2237 or 1590_._270_._peg_._9) or (1590_._270_._peg_._2237 or 1590_._270_._peg_._9)

5. ATP:(R)-glycerate 3-phosphotransferase, EC 2.7.1.31
   ATP + Glycerate <-> ADP + H+ + 3-Phosphoglycerate  (cytosol)
   Genes: 1590_._270_._peg_._2758

6. 3-Phospho-D-glycerate:NAD+ 2-oxidoreductase, EC 1.1.1.95
   NAD + 3-Phosphoglycerate <-> NADH + H+ + 3-Phosphonooxypyruvate  (cytosol)
   Genes: 1590_._270_._peg_._2410 or 1590_._270_._peg_._565

7. 3-Phosphoserine:2-oxoglutarate aminotransferase, EC 2.6.1.52
   2-Oxoglutarate + phosphoserine <-> L-Glutamate + 3-Phosphonooxypyruvate  (cytosol)
   Genes: 1590_._270_._peg_._2409

8. D-Glycerate:NADP+ 2-oxidoreductase, EC 1.1.1.79, 1.1.1.81
   NADP + Glycerate <-> NADPH + H+ + Hydroxypyruvate  (cytosol)
   Genes: 1590_._270_._peg_._2100 or 1590_._270_._peg_._2100

9. D-Glycerate:NAD+ 2-oxidoreductase, EC 1.1.1.26, 1.1.1.29, 1.1.1.81
   NAD + Glycerate <-> NADH + H+ + Hydroxypyruvate  (cytosol)
   Genes: 1590_._270_._peg_._2100 or 1590_._270_._peg_._2100 or 1590_._270_._peg_._2100

10. ATP:L-homoserine O-phosphotransferase, EC 2.7.1.39
   ATP + L-Homoserine <-> ADP + H+ + O-Phospho-L-homoserine  (cytosol)
   Genes: 1590_._270_._peg_._2236

11. O-phospho-L-homoserine phosphate-lyase (adding water;L-threonine-forming), EC 4.2.3.1, 4.2.99.2
   H2O + O-Phospho-L-homoserine -> Phosphate + L-Threonine  (cytosol)
   Genes: 1590_._270_._peg_._593

12. L-Arginine:glycine amidinotransferase, EC 2.1.4.1
   Glycine + L-Arginine <-> Ornithine + Glycocyamine  (cytosol)
   Genes: 1590_._270_._peg_._2513 or 1590_._270_._peg_._2666

13. rxn12191, EC 1.1.1.-, 1.1.1.1
   NADP + Choline <-> NADPH + H+ + Betaine aldehyde  (cytosol)
   Genes: 1590_._270_._peg_._1129 or 1590_._270_._peg_._2299 or 1590_._270_._peg_._2939 or 1590_._270_._peg_._3129 or 1590_._270_._peg_._781

14. choline dehydrogenase, EC 1.1.1.1
   NAD + Choline <-> NADH + H+ + Betaine aldehyde  (cytosol)
   Genes: 1590_._270_._peg_._1129 or 1590_._270_._peg_._2299 or 1590_._270_._peg_._2939 or 1590_._270_._peg_._3129 or 1590_._270_._peg_._781

15. L-cystathionine cysteine-lyase (deaminating; 2-oxobutanoate-forming), EC 4.4.1.1
   H2O + Cystathionine -> NH3 + L-Cysteine + 2-Oxobutyrate  (cytosol)
   Genes: 1590_._270_._peg_._2366

16. L-serine hydro-lyase (adding hydrogen sulfide, L-cysteine-forming), EC 4.2.1.22
   L-Serine + H+ + H2S <-> H2O + L-Cysteine  (cytosol)
   Genes: 1590_._270_._peg_._2365

17. D-serine ammonia-lyase, EC 4.3.1.18
   D-Serine -> NH3 + Pyruvate  (cytosol)
   Genes: 1590_._270_._peg_._577

18. L-serine ammonia-lyase, EC 4.2.1.13, 4.3.1.17, 4.3.1.19
   L-Serine -> NH3 + Pyruvate  (cytosol)
   Genes: 1590_._270_._peg_._1015 and 1590_._270_._peg_._1016

19. 5,10-Methylenetetrahydrofolate:glycine hydroxymethyltransferase, EC 2.1.2.1
   H2O + Glycine + 5-10-Methylenetetrahydrofolate <-> L-Serine + Tetrahydrofolate  (cytosol)
   Genes: 1590_._270_._peg_._136

20. L-serine hydro-lyase [adding 1-C-(indol-3-yl)glycerol 3-phosphate; L-tryptophan and glyceraldehyde-3-phosphate-forming], EC 4.2.1.20
   L-Serine + Indoleglycerol phosphate -> H2O + L-Tryptophan + Glyceraldehyde3-phosphate  (cytosol)
   Genes: 1590_._270_._peg_._776 and 1590_._270_._peg_._777

21. S-aminomethyldihydrolipoylprotein:(6S)-tetrahydrofolate aminomethyltransferase (ammonia-forming), EC 2.1.2.10
   Tetrahydrofolate + S-Aminomethyldihydrolipoylprotein -> NH3 + 5-10-Methylenetetrahydrofolate + Dihydrolipolprotein  (cytosol)
   Genes: 1590_._270_._peg_._307

Subsystem: Glycine, serine and threonine metabolism